Reactions with no subsystem in an organism or community that the file does not name
Subsystem of P3_G6 (Mvgnu/glyclact), a genome-scale metabolic model of an organism or community that the file does not name. It holds 367 reactions and 10 genes.

reaction | equation | compartment | EC | gene rule | PMID
Aryl alcohol dehydrogenase | NADH + Phenylacetaldehyde <=> NAD+ + Phenylethyl alcohol | cytosol | - | - | -
Phosphoadenylyl selenate reductase  thioredoxin | 3'-Phosphoadenylylselenate + Reduced thioredoxin => 2 H+ + Adenosine 3',5'-bisphosphate + Selenite + Oxidized thioredoxin | cytosol | - | ACHFPADA_01638 or ACHFPADA_02684 | -
AMP deaminase | AMP + H2O => IMP + Ammonia | cytosol | - | ACHFPADA_02823 | -
Arginine deiminase | L-Arginine + H2O => L-Citrulline + H+ + Ammonia | cytosol | - | ACHFPADA_00147 | -
L-asparaginase | L-Asparagine + H2O => L-Aspartate + H+ + Ammonia | cytosol | - | ACHFPADA_01888 | -
L-aspartate oxidase (deaminating; oxaloacetate) | L-Aspartate + H2O + O2 => Hydrogen peroxide + H+ + Ammonia + Oxaloacetate | cytosol | - | ACHFPADA_02774 | -
Biomass reaction | 0.000223 10-Formyltetrahydrofolate + 0.513689 L-Alanine + 0.000223 S-Adenosyl-L-methionine + 0.295792 L-Arginine + 0.241055 L-Asparagine + 0.241055 L-Aspartate + 54.1248 ATP + 0.005205 Calcium + 0.005205 Chloride + 0.000576 CoA + 0.0001 Co2+ + 0.133508 CTP + 0.000709 Copper + 0.09158 L-Cysteine + 0.026166 DATP + 0.027017 DCTP + 0.027017 DGTP + 0.026166 DTTP + 0.000223 FAD + 0.006715 Fe2+ + 0.007808 Iron (Fe3+) + 0.26316 L-Glutamine + 0.26316 L-Glutamate + 0.612638 Glycine + 0.215096 GTP + 48.6015 H2O + 0.094738 L-Histidine + 0.290529 L-Isoleucine + 0.195193 Potassium + 0.450531 L-Leucine + 0.343161 L-Lysine + 0.153686 L-Methionine + 0.008675 Magnesium + 0.000223 5,10-Methylenetetrahydrofolate + 0.000691 Manganese + 0.0001 Menaquinol 8 + 0.001831 NAD+ + 0.000447 NADP+ + 0.185265 L-Phenylalanine + 0.221055 L-Proline + 0.000223 Pyridoxal 5'-phosphate + 0.000223 Riboflavin C17H20N4O6 + 0.215792 L-Serine + 0.004338 Sulfate + 0.000223 5,6,7,8-Tetrahydrofolate + 0.000223 Thiamine diphosphate + 0.253687 L-Threonine + 0.056843 L-Tryptophan + 0.137896 L-Tyrosine + 0.1 Undecaprenyl-diphospho-N-acetylmuramoyl-(N-acetylglucosamine)-L-ala-D-glu-meso-2,6-diaminopimeloyl-D-ala-D-ala + 0.144104 UTP + 0.423162 L-Valine + 0.000341 Zinc => 53.95 ADP + 53.95 H+ + 53.9457 Phosphate + 0.773903 Diphosphate | cytosol | - | - | -
Catalase  periplasm | 2 Hydrogen peroxide => 2 H2O + O2 | periplasm | - | ACHFPADA_03153 | -
Dihydromonapterin reductase | Dihydromonapterin + H+ + NADH => NAD+ + Tetrahydromonapterin | cytosol | - | ACHFPADA_03335 | -
Glutamine synthetase | ATP + L-Glutamate + Ammonia => ADP + L-Glutamine + Phosphate | cytosol | - | ACHFPADA_01390 | -
Glutaredoxin reductase | Glutaredoxin (oxidized) + 2 Reduced glutathione => Glutaredoxin (reduced) + Oxidized glutathione | cytosol | 1.8.4.2 | - | -
Carboxylic acid dissociation | H+ + Bicarbonate <=> Carbonic acid | cytosol | - | none (spontaneous) | -
2--hydroxyphenylacetate hydroxylase | 2-Hydroxyphenylacetate + H+ + NADH + O2 => H2O + Homogentisate + NAD+ | cytosol | - | - | -
NADH oxidase | H+ + NADH + O2 => Hydrogen peroxide + NAD+ | cytosol | 1.6.3.1, 1.6.3.3 | ACHFPADA_00557 | -
Thiazole phosphate synthesis | S-Adenosyl-L-methionine + ATP + L-Cysteine + 1-deoxy-D-xylulose 5-phosphate + NADPH + L-Tyrosine => 4-Methyl-5-(2-phosphoethyl)-thiazole + L-Alanine + AMP + CO2 + 4-Cresol + 5'-Deoxyadenosine + 2 H2O + H+ + L-Methionine + NADP+ + Diphosphate | cytosol | - | - | -
2 5 diketo D gluconate exchange | 2,5-diketo-D-gluconate <=> | extracellular space | - | - | -
EX_2ameph_e | 2-Aminoethylphosphonate <=> | extracellular space | - | - | -
2  Hydroxymethyl phenol exchange | 2 Hydroxymethyl phenol <=> | extracellular space | - | - | -
N  2 methyl 3 5 dinitrophenyl  4 methyl 3 5 dinitroaniline exchange | N 2 methyl 3 5 dinitrophenyl 4 methyl 3 5 dinitroaniline <=> | extracellular space | - | - | -
2-Oxobutanoate exchange | 2-Oxobutanoate <=> | extracellular space | - | - | -
2 Phosphoglycolate exchange | 2-Phosphoglycolate <=> | extracellular space | - | - | -
EX 34dhbz LPAREN e RPAREN | 3,4-Dihydroxybenzoate <=> | extracellular space | - | - | -
3,4-Dihydroxyphenylacetaldehyde exchange | 3,4-Dihydroxyphenylacetaldehyde <=> | extracellular space | - | - | -
N N bis 3 5 dinitrotolyl  amine exchange | N N bis 3 5 dinitrotolyl amine <=> | extracellular space | - | - | -
3-hydroxycinnamic acid exchange | 3-hydroxycinnamic acid <=> | extracellular space | - | - | -
3-(3-hydroxy-phenyl)propionate exchange | 3-(3-hydroxy-phenyl)propionate <=> | extracellular space | - | - | -
3-Methylbutanoic acid exchange | 3-Methylbutanoic acid <=> | extracellular space | - | - | -
4-Aminobutanoate exchange | 4-Aminobutanoate <=> | extracellular space | - | - | -
4-Amino-5-hydroxymethyl-2-methylpyrimidin e exchange | 4-Amino-5-hydroxymethyl-2-methylpyrimidine <=> | extracellular space | - | - | -
4-Hydroxy-benzyl alcohol exchange | 4-Hydroxy-benzyl alcohol <=> | extracellular space | - | - | -
4-Hydroxybenzaldehyde exchange | 4-Hydroxybenzaldehyde <=> | extracellular space | - | - | -
EX 4hbz LPAREN e RPAREN | 4-Hydroxybenzoate <=> | extracellular space | - | - | -
4 hydroxy phenylacetic acid exhcnage | 4 Hydroxyphenylacetic acid C8H8O3 <=> | extracellular space | - | - | -
4-Hydroxyphenylacetaldehyde exchange | 4-Hydroxyphenylacetaldehyde <=> | extracellular space | - | - | -
Exchange reaction for hydroxy proline | Trans 4 Hydroxy L proline <=> | extracellular space | - | - | -
4 Oxopentanoate exchange | 4 Oxopentanoate <=> | extracellular space | - | - | -
5-Dehydro-D-gluconate exchange | 5-Dehydro-D-gluconate <=> | extracellular space | - | - | -
EX_5mdru1p_e | 5-Methylthio-5-deoxy-D-ribulose 1-phosphate <=> | extracellular space | - | - | -
6 acetylthiohexanoic acid exchange | 6 acetylthiohexanoic acid <=> | extracellular space | - | - | -
L-alanine-D-glutamate-meso-2,6-diaminoheptanedioate exchange | L-alanine-D-glutamate-meso-2,6-diaminoheptanedioate <=> | extracellular space | - | - | -
L-alanine-L-glutamate exchange | L-alanine-L-glutamate <=> | extracellular space | - | - | -
Alpha L Arabinan exchange | Alpha L Arabinan <=> | extracellular space | - | - | -
L-Cysteate exchange | L-Cysteate <=> | extracellular space | - | - | -
R  3 Hydroxy 4 acetylthiobutanoic acid exchange | 3 Hydroxy 4 acetylthiobutanoic acid <=> | extracellular space | - | - | -
R  3 Hydroxy 7 phenylheptanoic acid exchange | 3 Hydroxy 7 phenylheptanoic acid <=> | extracellular space | - | - | -
R  3 Hydroxy 8 phenyloctanoic acid exchange | 3 Hydroxy 8 phenyloctanoic acid <=> | extracellular space | - | - | -
R  3 Hydroxy 5 phenylpentanoic acic exchange | 3 Hydroxy 5 phenylpentanoic acic <=> | extracellular space | - | - | -
EX_abg4_e | 4-aminobenzoate-glutamate <=> | extracellular space | - | - | -
D-Arabitol exchange | D-Arabitol <=> | extracellular space | - | - | -
L Arabinitol exchange | L Arabinitol <=> | extracellular space | - | - | -
Acetate exchange | Acetate <=> | extracellular space | - | - | -
Acetoacetate exchange | Acetoacetate <=> | extracellular space | - | - | -
Acetaldehyde exchange | Acetaldehyde <=> | extracellular space | - | - | -
N-Acetyl-D-glucosamine exchange | N-Acetyl-D-glucosamine <=> | extracellular space | - | - | -
N-Acetyl-D-mannosamine exchange | N-Acetyl-D-mannosamine <=> | extracellular space | - | - | -
N-Acetylneuraminate exchange | N-Acetylneuraminate <=> | extracellular space | - | - | -
Cisaconitate exchange | Cis-Aconitate <=> | extracellular space | - | - | -
O-Acetyl-L-serine exchange | O-Acetyl-L-serine <=> | extracellular space | - | - | -
EX actn R LPAREN e RPAREN | R Acetoin <=> | extracellular space | - | - | -
Adenosine exchange | Adenosine <=> | extracellular space | - | - | -
Agmatine exchange | Agmatine <=> | extracellular space | - | - | -
2-Oxoglutarate exchange | 2-Oxoglutarate <=> | extracellular space | - | - | -
Beta-Alanine exchange | Beta-Alanine <=> | extracellular space | - | - | -
Ala L asp L exchange | Ala L asp L <=> | extracellular space | - | - | -
Ala L glu L exchange | Ala L glu L <=> | extracellular space | - | - | -
EX_ala_L_thr__L_e | Ala-L-Thr-L <=> | extracellular space | - | - | -
D-Alanine exchange | D-Alanine <=> | extracellular space | - | - | -
L-Alanine exchange | L-Alanine <=> | extracellular space | - | - | -
Ala-gln exchange | Ala-Gln <=> | extracellular space | - | - | -
Ala-His exchange | Ala-His <=> | extracellular space | - | - | -
Ala-leu exchange | Ala-Leu <=> | extracellular space | - | - | -
D-Alanyl-D-alanine exchange | D-Alanyl-D-alanine <=> | extracellular space | - | - | -
L-alanylglycine exchange | L-alanylglycine <=> | extracellular space | - | - | -
L alaninylhistidine exchange | L alaninylhistidine <=> | extracellular space | - | - | -
L alaninylleucine exchange | L alaninylleucine <=> | extracellular space | - | - | -
L alaninylthreonine exchange | L alaninylthreonine <=> | extracellular space | - | - | -
L alaninyltryptophan exchange | L alaninyltryptophan <=> | extracellular space | - | - | -
D-Allose exchange | D-Allose <=> | extracellular space | - | - | -
AMP exchange | AMP <=> | extracellular space | - | - | -
N-Acetyl-D-glucosamine(anhydrous)N-Acetylmuramic acid exchange | N-Acetyl-D-glucosamine(anhydrous)N-Acetylmuramic acid <=> | extracellular space | - | - | -
L-Arabinose exchange | L-Arabinose <=> | extracellular space | - | - | -
Arbutin exchange | Arbutin <=> | extracellular space | - | - | -
L-Arginine exchange | L-Arginine <=> | extracellular space | - | - | -
L-Ascorbate exchange | L-Ascorbate <=> | extracellular space | - | - | -
L-Asparagine exchange | L-Asparagine <=> | extracellular space | - | - | -
Arsenite exchange | Arsenite <=> | extracellular space | - | - | -
Arsenate exchange | Arsenate <=> | extracellular space | - | - | -
L-Aspartate exchange | L-Aspartate <=> | extracellular space | - | - | -
Exchange of Biliverdin | Biliverdin cytosol <=> | extracellular space | - | - | -
Biotin exchange | Biotin <=> | extracellular space | - | - | -
Butanol exchange | Butanol <=> | extracellular space | - | - | -
Butyrate (n-C4:0) exchange | Butyrate (n-C4:0) <=> | extracellular space | - | - | -
Butanesulfonate exchange | Butanesulfonate <=> | extracellular space | - | - | -
Butanesulfonate exchange | Butanesulfonate <=> | extracellular space | - | - | -
Benzoate exchange | Benzoate <=> | extracellular space | - | - | -
Benzaldehyde exchange | Benzaldehyde <=> | extracellular space | - | - | -
Benzyl alcohol exchange | Benzyl alcohol <=> | extracellular space | - | - | -
Calcium exchange | Calcium <=> | extracellular space | 3.6.3.8 | - | -
Exchange reaction for carnosine | L-Carnosine <=> | extracellular space | - | - | -
Cellobiose exchange | Cellobiose <=> | extracellular space | - | - | -
Cys-Gly exchange | Cys Gly <=> | extracellular space | - | - | -
EX ch4s LPAREN e RPAREN | Methanethiol <=> | extracellular space | - | - | -
Choline exchange | Choline <=> | extracellular space | - | - | -
EX chols LPAREN e RPAREN | Choline sulfate <=> | extracellular space | - | - | -
Chorismate exchange | Chorismate <=> | extracellular space | - | - | -
Cholesterol exchange | Chsterol c <=> | extracellular space | - | - | -
Chitobiose exchange | N,N'-diacetylchitobiose <=> | extracellular space | - | - | -
Trans Cinnamate exchange | Trans-Cinnamate <=> | extracellular space | - | - | -
Citrate exchange | Citrate <=> | extracellular space | - | - | -
Chloride exchange | Chloride <=> | extracellular space | - | - | -
CMP exchange | CMP <=> | extracellular space | - | - | -
CO2 exchange | CO2 <=> | extracellular space | - | - | -
EX co LPAREN e RPAREN | Carbon monoxide <=> | extracellular space | - | - | -
Co2+ exchange | Co2+ <=> | extracellular space | - | - | -
EX_cresol_e | 4-Cresol <=> | extracellular space | - | - | -
L-Carnitine exchange | L-Carnitine <=> | extracellular space | - | - | -
Cytosine exchange | Cytosine <=> | extracellular space | - | - | -
Crotonobetaine exchange | Crotonobetaine <=> | extracellular space | - | - | -
Cu2+ exchange | Copper <=> | extracellular space | - | - | -
Cu+ exchange | Cu+ <=> | extracellular space | - | - | -
Hydrogen cyanide exchange | Hydrogen cyanide <=> | extracellular space | - | - | -
L-Cysteine exchange | L-Cysteine <=> | extracellular space | - | - | -
EX_d23hb_e | 2,3-dihydroxybenzoate <=> | extracellular space | - | - | -
Deoxyadenosine exchange | Deoxyadenosine <=> | extracellular space | - | - | -
DAMP exchange | DAMP <=> | extracellular space | - | - | -
Decanoate (n-C10:0) exchange | Decanoate (n-C10:0) <=> | extracellular space | - | - | -
DCMP exchange | DCMP <=> | extracellular space | - | - | -
Deoxycytidine exchange | Deoxycytidine <=> | extracellular space | - | - | -
DGMP exchange | DGMP <=> | extracellular space | - | - | -
Deoxyguanosine exchange | Deoxyguanosine <=> | extracellular space | - | - | -
DIMP exchange | DIMP C10H12N4O7P <=> | extracellular space | - | - | -
Deoxyinosine exchange | Deoxyinosine <=> | extracellular space | - | - | -
Dimethyl sulfone exchange | Dimethyl sulfone <=> | extracellular space | - | - | -
Dopamine exchange | Dopamine <=> | extracellular space | - | - | -
Deoxy D Ribose exchange | Deoxyribose <=> | extracellular space | - | - | -
DTMP exchange | DTMP <=> | extracellular space | - | - | -
DUMP exchange | DUMP <=> | extracellular space | - | - | -
Deoxyuridine exchange | Deoxyuridine <=> | extracellular space | - | - | -
1-deoxy-D-xylulose Exchange | 1-deoxy-D-xylulose <=> | extracellular space | - | - | -
Enterochelin exchange | Enterochelin <=> | extracellular space | - | - | -
Ethanesulfonate exchange | Ethanesulfonate <=> | extracellular space | - | - | -
Ethanesulfonate exchange | Ethanesulfonate <=> | extracellular space | - | - | -
Ethanol exchange | Ethanol <=> | extracellular space | - | - | -
D-fructose 6-phosphate exchange | D-Fructose 6-phosphate <=> | extracellular space | - | - | -
Exchange of Flavin adenine dinucleotide oxidized | FAD <=> | extracellular space | - | - | -
Fe2+ exchange | Fe2+ <=> | extracellular space | - | - | -
Fe3+ exchange | Iron (Fe3+) <=> | extracellular space | - | - | -
Fe(III)dicitrate exchange | Fe(III)dicitrate <=> | extracellular space | - | - | -
2-3-dihydroxybenzoylserine trimer-Fe-III Exchange | 2-3-dihydroxybenzoylserine trimer-Fe-III <=> | extracellular space | - | - | -
Ferrypyoverdine  P putida KT2440 specific  exchange | Ferrypyoverdine P putida KT2440 specific <=> | extracellular space | - | - | -
Fe-enterobactin exchange | Fe-enterobactin <=> | extracellular space | - | - | -
FMN exchange | FMN C17H19N4O9P <=> | extracellular space | - | - | -
EX fol LPAREN e RPAREN | Folate <=> | extracellular space | - | - | -
Formate exchange | Formate <=> | extracellular space | - | - | -
D-Fructose exchange | D-Fructose <=> | extracellular space | - | - | -
EX_fuc_e | L-fuculose <=> | extracellular space | - | - | -
Fumarate exchange | Fumarate <=> | extracellular space | - | - | -
Sn-Glycero-3-phosphocholine exchange | Sn-Glycero-3-phosphocholine <=> | extracellular space | - | - | -
Glycerophosphoglycerol exchange | Glycerophosphoglycerol <=> | extracellular space | - | - | -
Sn-Glycero-3-phospho-1-inositol exchange | Sn-Glycero-3-phospho-1-inositol <=> | extracellular space | - | - | -
Glycerophosphoserine exchange | Glycerophosphoserine <=> | extracellular space | - | - | -
EX ga LPAREN e RPAREN | Gallic acid <=> | extracellular space | - | - | -
Beta D-Galactose exchange | Beta D-Galactose <=> | extracellular space | - | - | -
D-Galactose exchange | D-Galactose <=> | extracellular space | - | - | -
D-Galactarate exchange | D-Galactarate <=> | extracellular space | - | - | -
D-Galactonate exchange | D-Galactonate <=> | extracellular space | - | - | -
Galactitol exchange | Galactitol <=> | extracellular space | - | - | -
D-Galacturonate exchange | D-Galacturonate <=> | extracellular space | - | - | -
D-Glucosamine exchange | D-Glucosamine <=> | extracellular space | - | - | -
D-Glucose exchange | D-Glucose <=> | extracellular space | - | - | -
EX_glc__aD_e | Alpha D-glucose <=> | extracellular space | - | - | -
D-Glucarate exchange | D-Glucarate <=> | extracellular space | - | - | -
D-Glucuronate exchange | D-Glucuronate <=> | extracellular space | - | - | -
L-Glutamine exchange | L-Glutamine <=> | extracellular space | - | - | -
L-Glutamate exchange | L-Glutamate <=> | extracellular space | - | - | -
Beta-1,3/1,4-glucan (Barley, n=4, Glc beta1->3,4 Glc) exchange | Beta-1,3/1,4-glucan (Barley, n=4, Glc beta1->3,4 Glc) <=> | extracellular space | - | - | -
Beta-1,3/1,4-glucan (Barley, n=6, Glc beta1->3,4 Glc) exchange | Beta-1,3/1,4-glucan (Barley, n=6, Glc beta1->3,4 Glc) <=> | extracellular space | - | - | -
Gly asn L exchange | Gly asn L <=> | extracellular space | - | - | -
Gly asp L exchange | Gly asp L <=> | extracellular space | - | - | -
Gly-cys exchange | Gly-Cys <=> | extracellular space | - | - | -
Glycine exchange | Glycine <=> | extracellular space | - | - | -
EX_gly_gln_e | Gly-Gln <=> | extracellular space | - | - | -
Gly glu L exchange | Gly glu L <=> | extracellular space | - | - | -
EX_gly_leu_e | Gly-Leu <=> | extracellular space | - | - | -
Gly-met exchange | Gly-Met <=> | extracellular space | - | - | -
Gly-Phe exchange | Gly-Phe <=> | extracellular space | - | - | -
Gly pro L exchange | Gly pro L C7H12N2O3 <=> | extracellular space | - | - | -
Gly-tyr exchange | Gly-Tyr <=> | extracellular space | - | - | -
D-Glyceraldehyde exchange | D-Glyceraldehyde <=> | extracellular space | - | - | -
Glycine betaine exchange | Glycine betaine <=> | extracellular space | - | - | -
Glycerol 2-phosphate exchange | Glycerol 2-phosphate <=> | extracellular space | - | - | -
Glycerol 3-phosphate exchange | Glycerol 3-phosphate <=> | extracellular space | - | - | -
(R)-Glycerate exchange | (R)-Glycerate <=> | extracellular space | - | - | -
Glycerol exchange | Glycerol <=> | extracellular space | - | - | -
Glycolate exchange | Glycolate <=> | extracellular space | - | - | -
L glycinylglutamine exchange | L glycinylglutamine <=> | extracellular space | - | - | -
L glycinylglutamate exchange | L glycinylglutamate <=> | extracellular space | - | - | -
Exchange reaction for glycylglycine | Glycylglycine <=> | extracellular space | - | - | -
EX_glyglygln_e | Glycine-glycine-glutamine tripeptide <=> | extracellular space | - | - | -
L Glycinylmethionine exchange | L Glycinylmethionine <=> | extracellular space | - | - | -
Exchange reaction for glycylphenylalaine | Glycylphenylalanine <=> | extracellular space | - | - | -
L glycinylserine exchange | L glycinylserine <=> | extracellular space | - | - | -
GMP exchange | GMP <=> | extracellular space | - | - | -
Guanosine exchange | Guanosine <=> | extracellular space | - | - | -
Reduced glutathione exchange | Reduced glutathione <=> | extracellular space | - | - | -
Guanine exchange | Guanine <=> | extracellular space | - | - | -
H2 exchange | Hydrogen <=> | extracellular space | - | - | -
Hydrogen peroxide exchange | Hydrogen peroxide <=> | extracellular space | - | - | -
H2O exchange | H2O <=> | extracellular space | - | - | -
H+ exchange | H+ <=> | extracellular space | - | - | -
EX hco3 LPAREN e RPAREN | Bicarbonate <=> | extracellular space | - | - | -
Hexadecanoate (n-C16:0) exchange | Hexadecanoate (n-C16:0) <=> | extracellular space | - | - | -
Hexanesulfonate exchange | Hexanesulfonate <=> | extracellular space | - | - | -
EX_hia_e | 3-[(3aS,4S,5R,7aS)-5-hydroxy-7a-methyl-1-oxo-octahydro-1H-indene-4-carboxylate <=> | extracellular space | - | - | -
L-Histidine exchange | L-Histidine <=> | extracellular space | - | - | -
L histidinylglycine exchange | L histidinylglycine <=> | extracellular space | - | - | -
L histidinylhistidine exchange | L histidinylhistidine <=> | extracellular space | - | - | -
Heptanoate exchange | Heptanoate <=> | extracellular space | - | - | -
Hydroquinone exchange | Hydroquinone <=> | extracellular space | - | - | -
Hexanoate (n-C6:0) exchange | Hexanoate (n-C6:0) <=> | extracellular space | - | - | -
Hypoxanthine exchange | Hypoxanthine <=> | extracellular space | - | - | -
Isobutyrate exchange | Isobutyrate <=> | extracellular space | - | - | -
Isocitrate exchange | Isocitrate <=> | extracellular space | - | - | -
L-Isoleucine exchange | L-Isoleucine <=> | extracellular space | - | - | -
IMP exchange | IMP <=> | extracellular space | - | - | -
EX ind3ac LPAREN e RPAREN | Indole 3 acetate <=> | extracellular space | - | - | -
Indole exchange | Indole <=> | extracellular space | - | - | -
Myo-Inositol exchange | Myo-Inositol <=> | extracellular space | - | - | -
Inosine exchange | Inosine <=> | extracellular space | - | - | -
Isethionic acid exchange | Isethionic acid <=> | extracellular space | - | - | -
EX_istfrnA_e | Iron bound extracellular staphyloferrin A <=> | extracellular space | - | - | -
EX_istfrnB_e | Iron bound extracellular staphyloferrin B <=> | extracellular space | - | - | -
Isethionate exchange | Isethionate <=> | extracellular space | - | - | -
K+ exchange | Potassium <=> | extracellular space | - | - | -
D-lactate exchange | D-Lactate <=> | extracellular space | - | - | -
L-Lactate exchange | L-Lactate <=> | extracellular space | - | - | -
Lactose exchange | Lactose <=> | extracellular space | - | - | -
L-Leucine exchange | L-Leucine <=> | extracellular space | - | - | -
Exchange reaction for leucylleucine | Leucylleucine <=> | extracellular space | - | - | -
Lipoate exchange | Lipoate <=> | extracellular space | - | - | -
Laminaribiose exchange | Laminaribiose <=> | extracellular space | - | - | -
Linoleic acid (all cis C18:2) exchange | Linoleic acid (all cis C18:2) n-6 <=> | extracellular space | - | - | -
D Lysine exchange | D-Lysine <=> | extracellular space | - | - | -
L-Lysine exchange | L-Lysine <=> | extracellular space | - | - | -
EX_lysglugly_e | Lysine-glutamine-glycine tripeptide <=> | extracellular space | - | - | -
L-Lyxose exchange | L-Lyxose <=> | extracellular space | - | - | -
EX m xyl LPAREN e RPAREN | M-Xylene <=> | extracellular space | - | - | -
L-Malate exchange | L-Malate <=> | extracellular space | - | - | -
Maltose exchange | Maltose <=> | extracellular space | - | - | -
EX malthp LPAREN e RPAREN | Maltoheptaose <=> | extracellular space | - | - | -
Maltohexaose exchange | Maltohexaose <=> | extracellular space | - | - | -
Maltotriose exchange | Maltotriose <=> | extracellular space | - | - | -
Maltotetraose exchange | Maltotetraose <=> | extracellular space | - | - | -
D Mannose 1 phosphate exchange | D-Mannose 1-phosphate <=> | extracellular space | - | - | -
D-Mannose exchange | D-Mannose <=> | extracellular space | - | - | -
Mannobiose (beta-1,4) exchange | Mannobiose (beta-1,4) <=> | extracellular space | - | - | -
2(alpha-D-Mannosyl)-D-glycerate exchange | 2(alpha-D-Mannosyl)-D-glycerate <=> | extracellular space | - | - | -
Mannotriose (beta-1,4) exchange | Mannotriose (beta-1,4) <=> | extracellular space | - | - | -
Melibiose exchange | Melibiose <=> | extracellular space | - | - | -
Methanol exchange | Methanol <=> | extracellular space | - | - | -
Met L ala L exchange | Met L ala L C8H16N2O3S <=> | extracellular space | - | - | -
D-Methionine exchange | D-Methionine <=> | extracellular space | - | - | -
L-Methionine exchange | L-Methionine <=> | extracellular space | - | - | -
1-O-methyl-Beta-D-glucuronate exchange | 1-O-methyl-Beta-D-glucuronate <=> | extracellular space | - | - | -
L methionine R oxide exchange | L methionine R oxide <=> | extracellular space | - | - | -
L Methionine S oxide exchange | L Methionine S oxide <=> | extracellular space | - | - | -
L-methionine-R-sulfoxide exchange | L-methionine-R-sulfoxide <=> | extracellular space | - | - | -
L-Methionine S-oxide exchange | L-Methionine Sulfoxide <=> | extracellular space | - | - | -
Mg exchange | Magnesium <=> | extracellular space | - | - | -
Mn2+ exchange | Manganese <=> | extracellular space | - | - | -
D-Mannitol 1-phosphate exchange | D-Mannitol 1-phosphate <=> | extracellular space | - | - | -
D-Mannitol exchange | D-Mannitol <=> | extracellular space | - | - | -
Molybdate exchange | Molybdate <=> | extracellular space | - | - | -
Methanesulfonate exchange | Methanesulfonate <=> | extracellular space | - | - | -
Nicotinate exchange | Nicotinate <=> | extracellular space | - | - | -
Ammonia exchange | Ammonium <=> | extracellular space | - | - | -
NMN exchange | NMN <=> | extracellular space | - | - | -
Nitrite exchange | Nitrite <=> | extracellular space | - | - | -
Nitrate exchange | Nitrate <=> | extracellular space | - | - | -
Nitric oxide exchange | Nitric oxide <=> | extracellular space | - | - | -
Nonanoate exchange | Nonanoate <=> | extracellular space | - | - | -
O2 exchange | O2 <=> | extracellular space | - | - | -
Octadecanoate (n-C18:0) exchange | Octadecanoate (n-C18:0) <=> | extracellular space | - | - | -
Octadecenoate (n-C18:1) exchange | Octadecenoate (n-C18:1) <=> | extracellular space | - | - | -
Octanoate (n-C8:0) exchange | Octanoate (n-C8:0) <=> | extracellular space | - | - | -
Ornithine exchange | Ornithine <=> | extracellular space | - | - | -
Oxalate exchange | Oxalate <=> | extracellular space | - | - | -
EX p xyl LPAREN e RPAREN | P-methyltoluene <=> | extracellular space | - | - | -
Phenylacetaldehyde exchange | Phenylacetaldehyde <=> | extracellular space | - | - | -
Phenylethyl alcohol exchange | Phenylethyl alcohol <=> | extracellular space | - | - | -
Phenethylamine exchange | Phenethylamine <=> | extracellular space | - | - | -
EX pentso3 LPAREN e RPAREN | Pentanesulfonate <=> | extracellular space | - | - | -
L-Phenylalanine exchange | L-Phenylalanine <=> | extracellular space | - | - | -
10 Phenyldecanoic acid exchange | 10 Phenyldecanoic acid <=> | extracellular space | - | - | -
7 Phenylheptanoic acid exchange | 7 Phenylheptanoic acid <=> | extracellular space | - | - | -
6 Phenylhexanoic acid exchange | 6 Phenylhexanoic acid <=> | extracellular space | - | - | -
Protoheme exchange | Protoheme <=> | extracellular space | - | - | -
9 Phenylnonanoic acid exchange | 9 Phenylnonanoic acid <=> | extracellular space | - | - | -
8 Phenyloctanoic acid exchange | 8 Phenyloctanoic acid <=> | extracellular space | - | - | -
5 phenylvaleric acid exchange | 5 phenylvaleric acid <=> | extracellular space | - | - | -
Phosphate exchange | Phosphate <=> | extracellular space | - | - | -
(R)-Pantothenate exchange | (R)-Pantothenate <=> | extracellular space | - | - | -
Propionate exchange | Propionate (n-C3:0) <=> | extracellular space | - | - | -
Propanoyl phosphate exchange | Propanoyl phosphate <=> | extracellular space | - | - | -
L-Proline exchange | L-Proline <=> | extracellular space | - | - | -
L-Prolinylglycine exchange | L-Prolinylglycine <=> | extracellular space | - | - | -
EX_prohisglu_e | Proline-histidine-glutamine tripeptide <=> | extracellular space | - | - | -
Pentanoate exchange | Pentanoate <=> | extracellular space | - | - | -
Putrescine exchange | Putrescine <=> | extracellular space | - | - | -
Petroselaidic acid exchange | Petroselaidic acid <=> | extracellular space | - | - | -
Pyoverdine  P putida specific  exchange | Pyoverdine P putida specific <=> | extracellular space | - | - | -
Pyruvate exchange | Pyruvate <=> | extracellular space | - | - | -
Raffinose exchange | Raffinose <=> | extracellular space | - | - | -
Ribitol exchange | Ribitol <=> | extracellular space | - | - | -
D-Ribose exchange | D-Ribose <=> | extracellular space | - | - | -
Riboflavin exchange | Riboflavin C17H20N4O6 <=> | extracellular space | - | - | -
L-Rhamnose exchange | L-Rhamnose <=> | extracellular space | - | - | -
Salmochelin S4 exchange | Salmochelin-S4 <=> | extracellular space | - | - | -
Salmochelin S4 Fe III exchange | Salmochelin-S4-Fe-III <=> | extracellular space | - | - | -
Salicin exchange | Salicin <=> | extracellular space | - | - | -
D-Sorbitol exchange | D-Sorbitol <=> | extracellular space | - | - | -
Selenate exchange | Selenate <=> | extracellular space | - | - | -
D-Serine exchange | D-Serine <=> | extracellular space | - | - | -
L-Serine exchange | L-Serine <=> | extracellular space | - | - | -
EX_serglugly_e | Serine-glutamine-glycine tripeptide <=> | extracellular space | - | - | -
Shikimate exchange | Shikimate <=> | extracellular space | - | - | -
Selenite exchange | Selenite <=> | extracellular space | - | - | -
Sulfite exchange | Sulfite <=> | extracellular space | - | - | -
Sulfate exchange | Sulfate <=> | extracellular space | - | - | -
Spermidine exchange | Spermidine <=> | extracellular space | - | - | -
EX_stfrnA_e | Staphyloferrin A <=> | extracellular space | - | - | -
EX_stfrnB_e | Staphyloferrin B <=> | extracellular space | - | - | -
Succinate exchange | Succinate <=> | extracellular space | - | - | -
Sucrose exchange | Sucrose <=> | extracellular space | - | - | -
Sulfoacetate exchange | Sulfoacetate <=> | extracellular space | - | - | -
Sulfoacetate exchange | Sulfoacetate <=> | extracellular space | - | - | -
EX_tagur_e | D-Tagaturonate <=> | extracellular space | - | - | -
Taurine exchange | Taurine <=> | extracellular space | - | - | -
Thiocyanate exchange | Thiocyanate <=> | extracellular space | - | - | -
Thiamin exchange | Thiamin <=> | extracellular space | - | - | -
L-Threonine exchange | L-Threonine <=> | extracellular space | - | - | -
Thymine exchange | Thymine <=> | extracellular space | - | - | -
Thymidine exchange | Thymidine <=> | extracellular space | - | - | -
2 4 6 Trinitrotoluene exchange | 2 4 6 Trinitrotoluene <=> | extracellular space | - | - | -
EX tol LPAREN e RPAREN | Toluene <=> | extracellular space | - | - | -
Trehalose exchange | Trehalose <=> | extracellular space | - | - | -
L-Tryptophan exchange | L-Tryptophan <=> | extracellular space | - | - | -
Thiosulfate exchange | Thiosulfate <=> | extracellular space | - | - | -
Tetradecanoate (n-C14:0) exchange | Tetradecanoate (n-C14:0) <=> | extracellular space | - | - | -
Trithionate Exchange | Trithionate <=> | extracellular space | - | - | -
Tyramine exchange | Tyramine <=> | extracellular space | - | - | -
L-Tyrosine exchange | L-Tyrosine <=> | extracellular space | - | - | -
Undecaprenyl phosphate exchange | Undecaprenyl phosphate <=> | extracellular space | - | - | -
UMP exchange | UMP <=> | extracellular space | - | - | -
Uracil exchange | Uracil <=> | extracellular space | - | - | -
Urea exchange | Urea <=> | extracellular space | - | - | -
Uridine exchange | Uridine <=> | extracellular space | - | - | -
Vaccenic acid exchange | Vaccenic acid <=> | extracellular space | - | - | -
L-Valine exchange | L-Valine <=> | extracellular space | - | - | -
EX vanln LPAREN e RPAREN | Vanillin <=> | extracellular space | - | - | -
EX vanlt LPAREN e RPAREN | Vanillate <=> | extracellular space | - | - | -
Xanthosine 5'-phosphate exchange | Xanthosine 5'-phosphate <=> | extracellular space | - | - | -
Xylotriose exchange | Xylotriose <=> | extracellular space | - | - | -
D-Xylose exchange | D-Xylose <=> | extracellular space | - | - | -
Xylan (4 backbone units, 1 glcur side chain) exchange | Xylan (4 backbone units, 1 glcur side chain) <=> | extracellular space | - | - | -
Xylobiose exchange | Xylobiose <=> | extracellular space | - | - | -
Zinc exchange | Zinc <=> | extracellular space | - | - | -

Genes: ACHFPADA_01638, ACHFPADA_02684, ACHFPADA_02823, ACHFPADA_00147, ACHFPADA_01888, ACHFPADA_02774, ACHFPADA_03153, ACHFPADA_03335, ACHFPADA_01390, ACHFPADA_00557